One subsystem of fumarateaerobicNH4 (SBRG/MetPath), a genome-scale metabolic model of Escherichia coli str. K-12 substr. MG1655: 10 reactions and 9 genes.

1. Phosphoribosylpyrophosphate synthetase, EC 2.7.6.1
   ATP + Alpha-D-Ribose 5-phosphate <-> AMP + H+ + 5-Phospho-alpha-D-ribose 1-diphosphate  (cytosol)
   Genes: prs

2. ATP phosphoribosyltransferase, EC 2.4.2.17
   ATP + 5-Phospho-alpha-D-ribose 1-diphosphate -> Diphosphate + 1-(5-Phosphoribosyl)-ATP  (cytosol)
   Genes: hisG

3. Phosphoribosyl-ATP pyrophosphatase, EC 3.6.1.31
   H2O + 1-(5-Phosphoribosyl)-ATP -> H+ + Diphosphate + 1-(5-Phosphoribosyl)-AMP  (cytosol)
   Genes: hisI

4. Phosphoribosyl-AMP cyclohydrolase, EC 3.5.4.19
   H2O + 1-(5-Phosphoribosyl)-AMP -> 1-(5-Phosphoribosyl)-5-[(5-phosphoribosylamino)methylideneamino]imidazole-4-carboxamide  (cytosol)
   Genes: hisI

5. 1-(5-phosphoribosyl)-5-[(5-phosphoribosylamino)methylideneamino)imidazole-4-carboxamide isomerase, EC 5.3.1.16
   1-(5-Phosphoribosyl)-5-[(5-phosphoribosylamino)methylideneamino]imidazole-4-carboxamide <-> 5-[(5-phospho-1-deoxyribulos-1-ylamino)methylideneamino]-1-(5-phosphoribosyl)imidazole-4-carboxamide  (cytosol)
   Genes: hisA

6. Imidazole-glycerol-3-phosphate synthase, EC 2.4.2.-, 4.1.3.-, 4.3.2.
   L-Glutamine + 5-[(5-phospho-1-deoxyribulos-1-ylamino)methylideneamino]-1-(5-phosphoribosyl)imidazole-4-carboxamide -> 5-Amino-1-(5-Phospho-D-ribosyl)imidazole-4-carboxamide + D-erythro-1-(Imidazol-4-yl)glycerol 3-phosphate + L-Glutamate + H+  (cytosol)
   Genes: hisH and hisF

7. Imidazoleglycerol-phosphate dehydratase, EC 4.2.1.19
   D-erythro-1-(Imidazol-4-yl)glycerol 3-phosphate -> H2O + 3-(Imidazol-4-yl)-2-oxopropyl phosphate  (cytosol)
   Genes: hisB

8. Histidinol-phosphate transaminase, EC 2.6.1.9
   L-Glutamate + 3-(Imidazol-4-yl)-2-oxopropyl phosphate -> 2-Oxoglutarate + L-Histidinol phosphate  (cytosol)
   Genes: hisC

9. Histidinol-phosphatase, EC 3.1.3.15
   H2O + L-Histidinol phosphate -> L-Histidinol + Phosphate  (cytosol)
   Genes: hisB

10. Histidinol dehydrogenase, EC 1.1.1.23
   H2O + L-Histidinol + 2 NAD+ -> 3 H+ + L-Histidine + 2 NADH  (cytosol)
   Genes: hisD

Subsystem: Histidine Metabolism